L-valine biosynthesis in an organism or community that the file does not name
Subsystem of filtered-Reactions.tbl (DriesClose/Validation-PaRMMoSaHN), a genome-scale metabolic model of an organism or community that the file does not name. It holds 21 reactions and 9 genes.

1. L-Leucine:2-oxoglutarate aminotransferase, EC 2.6.1.42
   2-Oxoglutarate + L-Leucine <-> L-Glutamate + 4MOP  (cytosol)
   Genes: EGBHEG_18735
   KEGG R01090; MetaNetX MNXR96229

2. L-Valine:2-oxoglutarate aminotransferase, EC 2.6.1.42
   2-Oxoglutarate + L-Valine <-> L-Glutamate + 3-Methyl-2-oxobutanoate  (cytosol)
   Genes: EGBHEG_18735
   KEGG R01214; MetaNetX MNXR96230

3. L-Isoleucine:2-oxoglutarate aminotransferase, EC 2.6.1.42
   2-Oxoglutarate + L-Isoleucine <-> L-Glutamate + 3MOP  (cytosol)
   Genes: EGBHEG_18735
   KEGG R02199; MetaNetX MNXR96228

4. (R)-2,3-Dihydroxy-3-methylbutanoate:NADP+ oxidoreductase (isomerizing), EC 1.1.1.86, 1.1.1.89
   NADP + (2R)-2,3-dihydroxy-3-methylbutanoate <-> H+ + NADPH + (2S)-2-hydroxy-2-methyl-3-oxobutanoate  (cytosol)
   Genes: EGBHEG_23930

5. (S)-2-Acetolactate pyruvate-lyase (carboxylating), EC 2.2.1.6, 4.1.3.18
   TPP + (2S)-2-hydroxy-2-methyl-3-oxobutanoate <-> Pyruvate + 2-Hydroxyethyl-ThPP  (cytosol)
   Genes: EGBHEG_04425 or EGBHEG_05630 or EGBHEG_09930 or EGBHEG_23935

6. pyruvate:pyruvate acetaldehydetransferase (decarboxylating), EC 2.2.1.6, 4.1.3.18
   H+ + 2 Pyruvate -> CO2 + ALCTT  (cytosol)
   Genes: EGBHEG_04425 or EGBHEG_05630 or EGBHEG_09930 or EGBHEG_23935
   KEGG R00006; MetaNetX MNXR106335

7. 2-Acetolactate pyruvate-lyase (carboxylating), EC 2.2.1.6, 4.1.3.18
   ALCTT + TPP <-> Pyruvate + 2-Hydroxyethyl-ThPP  (cytosol)
   Genes: EGBHEG_04425 or EGBHEG_05630 or EGBHEG_09930 or EGBHEG_23935
   KEGG R03050; MetaNetX MNXR107912

8. pyruvate:thiamin diphosphate acetaldehydetransferase (decarboxylating), EC 2.2.1.6, 4.1.3.18
   H+ + Pyruvate + TPP -> CO2 + 2-Hydroxyethyl-ThPP  (cytosol)
   Genes: EGBHEG_04425 or EGBHEG_05630 or EGBHEG_09930 or EGBHEG_23935
   KEGG R00014; MetaNetX MNXR102428

9. (S)-2-Aceto-2-hydroxybutanoate pyruvate-lyase (carboxylating), EC 2.2.1.6, 4.1.3.18
   2-Hydroxyethyl-ThPP + 2-Oxobutyrate <-> TPP + 2-Aceto-2-hydroxybutanoate  (cytosol)
   Genes: EGBHEG_04425 or EGBHEG_05630 or EGBHEG_09930 or EGBHEG_23935

10. (S)-2-Aceto-2-hydroxybutanoate:NADP+ oxidoreductase (isomerizing), EC 1.1.1.86, 1.1.1.89
   2-Aceto-2-hydroxybutanoate <-> (R)-3-Hydroxy-3-methyl-2-oxopentanoate  (cytosol)
   Genes: EGBHEG_23930

11. (R)-2,3-Dihydroxy-3-methylpentanoate:NADP+ oxidoreductase (isomerizing), EC 1.1.1.86, 1.1.1.89
   NADP + 2,3-Dihydroxy-3-methylvalerate <-> H+ + NADPH + (R)-3-Hydroxy-3-methyl-2-oxopentanoate  (cytosol)
   Genes: EGBHEG_23930

12. ketol-acid reductoisomerase (2-Acetolactate), EC 1.1.1.86, 1.1.1.89
   H+ + NADPH + 2-Aceto-2-hydroxybutanoate <-> NADP + 2,3-Dihydroxy-3-methylvalerate  (cytosol)
   Genes: EGBHEG_23930

13. (R)-2,3-Dihydroxy-3-methylpentanoate hydro-lyase, EC 4.2.1.9
   2,3-Dihydroxy-3-methylvalerate -> H2O + 3MOP  (cytosol)
   Genes: EGBHEG_10775 or EGBHEG_10935 or EGBHEG_21435

14. dihydroxy-acid dehydratase (2,3-dihydroxy-3-methylpentanoate), EC 4.2.1.9
   2,3-Dihydroxy-3-methylvalerate -> H2O + (R)-2-Oxo-3-methylpentanoate  (cytosol)
   Genes: EGBHEG_10775 or EGBHEG_10935 or EGBHEG_21435

15. pyruvate:2-oxobutanoate acetaldehydetransferase (decarboxylating), EC 2.2.1.6, 4.1.3.18
   H+ + Pyruvate + 2-Oxobutyrate -> CO2 + 2-Aceto-2-hydroxybutanoate  (cytosol)
   Genes: EGBHEG_04425 or EGBHEG_05630 or EGBHEG_09930 or EGBHEG_23935

16. pyruvate:pyruvate acetaldehydetransferase (decarboxylating), EC 2.2.1.6, 4.1.3.18
   H+ + 2 Pyruvate -> CO2 + (2S)-2-hydroxy-2-methyl-3-oxobutanoate  (cytosol)
   Genes: EGBHEG_04425 or EGBHEG_05630 or EGBHEG_09930 or EGBHEG_23935

17. (S)-2-Acetolactate methylmutase, EC 1.1.1.86, 1.1.1.89
   (2S)-2-hydroxy-2-methyl-3-oxobutanoate <-> 2-Oxo-3-hydroxyisovalerate  (cytosol)
   Genes: EGBHEG_23930

18. (R)-2,3-Dihydroxy-3-methylbutanoate:NADP+ oxidoreductase (isomerizing), EC 1.1.1.86, 1.1.1.89
   NADP + 2,3-Dihydroxy-isovalerate <-> H+ + NADPH + 2-Oxo-3-hydroxyisovalerate  (cytosol)
   Genes: EGBHEG_23930

19. 2,3-Dihydroxy-3-methylbutanoate:NADP+ oxidoreductase (isomerizing), EC 1.1.1.86, 1.1.1.89
   H+ + ALCTT + NADPH -> NADP + 2,3-Dihydroxy-isovalerate  (cytosol)
   Genes: EGBHEG_23930
   KEGG R03051; MetaNetX MNXR107913

20. 2,3-Dihydroxy-3-methylbutanoate hydro-lyase, EC 4.2.1.9
   2,3-Dihydroxy-isovalerate -> H2O + 3-Methyl-2-oxobutanoate  (cytosol)
   Genes: EGBHEG_10775 or EGBHEG_10935 or EGBHEG_21435
   KEGG R01209; MetaNetX MNXR106867

21. (R)-2,3-Dihydroxy-3-methylbutanoate hydro-lyase, EC 4.2.1.9
   (2R)-2,3-dihydroxy-3-methylbutanoate -> H2O + 3-Methyl-2-oxobutanoate  (cytosol)
   Genes: EGBHEG_10775 or EGBHEG_10935 or EGBHEG_21435